# De Novo Triacylglycerol Biosynthesis TG(20:0/i-20:0/21:0) (SMP0034311, PW035213)

Organism: Homo sapiens
Category: Metabolite Pathway / Metabolic

## Summary
A triglyceride (TG, triacylglycerol, TAG, or triacylglyceride) is an ester derived from glycerol and three fatty acids. Triglycerides are the main constituents of body fat in humans and other animals, as well as vegetable fat. They are also present in the blood to enable the bidirectional transference of adipose fat and blood glucose from the liver, and are a major component of human skin oils. (Wikipedia) De novo biosynthesis of triglycerides is also known as the phosphatidic acid pathway, and it is mainly associated with the liver and adipose tissue. All membrane-localized enzymes are coloured dark green in the image. First, dihydroxyacetone phosphate (or glycerone phosphate) from glycolysis is used by the cytosolic enzyme glycerol-3-phosphate dehydrogenase [NAD(+)] to synthesize sn-glycerol 3-phosphate. Second, the mitochondrial outer membrane enzyme glycerol-3-phosphate acyltransferase esterifies an acyl-group to the sn-1 position of sn-glycerol 3-phosphate to form 1-acyl-sn-glycerol 3-phosphate (lysophosphatidic acid or LPA). The next three steps are localized to the endoplasmic reticulum membrane. The enzyme 1-acyl-sn-glycerol-3-phosphate acyltransferase converts LPA into phosphatidic acid (1,2-diacyl-sn-glycerol 3-phosphate) by esterifying an acyl-group to the sn-2 position of the glycerol backbone. Next, magnesium-dependent phosphatidate phosphatase catalyzes the conversion of phosphatidic acid into diacylglycerol. Last, the enzyme diacylglycerol O-acyltransferase synthesizes triacylglycerol from diacylglycerol and a fatty acyl-CoA.

## Reactions and transport
1. NADH + Dihydroxyacetone phosphate + Hydrogen Ion => NAD + Glycerol 3-phosphate; enzyme: Glycerol-3-phosphate dehydrogenase [NAD(+)], cytoplasmic (GPD1)
2. Eicosanoyl-CoA + Glycerol 3-phosphate => Coenzyme A + LPA(20:0/0:0); enzyme: Glycerol-3-phosphate acyltransferase 1, mitochondrial (GPAM)
3. LPA(20:0/0:0) + Isoeicosanoyl-CoA => Coenzyme A + PA(20:0/i-20:0); enzyme: 1-acyl-sn-glycerol-3-phosphate acyltransferase alpha (AGPAT1)
4. Water + PA(20:0/i-20:0) => DG(20:0/i-20:0/0:0) + Phosphate; enzyme: Phosphatidate phosphatase LPIN1 (LPIN1)
5. Heneicosanoyl-CoA + DG(20:0/i-20:0/0:0) => TG(20:0/i-20:0/21:0) + Coenzyme A; enzyme: Diacylglycerol O-acyltransferase 1 (DGAT1)

## Linked pathways
Glycolysis via Dihydroxyacetone phosphate

## Proteins
Glycerol-3-phosphate acyltransferase 1, mitochondrial (GPAM, Q9HCL2); Glycerol-3-phosphate dehydrogenase [NAD(+)], cytoplasmic (GPD1, P21695); 1-acyl-sn-glycerol-3-phosphate acyltransferase alpha (AGPAT1, Q99943); Diacylglycerol O-acyltransferase 1 (DGAT1, O75907); Phosphatidate phosphatase LPIN1 (LPIN1, Q14693)

## Metabolites
Coenzyme A; DG(20:0/i-20:0/0:0); Dihydroxyacetone phosphate; Eicosanoyl-CoA; Glycerol 3-phosphate; Heneicosanoyl-CoA; Hydrogen Ion; Isoeicosanoyl-CoA; LPA(20:0/0:0); NAD; NADH; PA(20:0/i-20:0); Phosphate; TG(20:0/i-20:0/21:0); Water

## References
PMID 18238778, PMID 21873652, PMID 16214399, PMID 8944226, PMID 24549054, PMID 7772607, PMID 14702039, PMID 17974005